# De Novo Triacylglycerol Biosynthesis TG(i-22:0/i-20:0/a-21:0) (SMP0042349, PW043253)

Organism: Homo sapiens
Category: Metabolic

## Summary
A triglyceride (TG, triacylglycerol, TAG, or triacylglyceride) is an ester derived from glycerol and three fatty acids. Triglycerides are the main constituents of body fat in humans and other animals, as well as vegetable fat. They are also present in the blood to enable the bidirectional transference of adipose fat and blood glucose from the liver, and are a major component of human skin oils. (Wikipedia) De novo biosynthesis of triglycerides is also known as the phosphatidic acid pathway, and it is mainly associated with the liver and adipose tissue. All membrane-localized enzymes are coloured dark green in the image. First, dihydroxyacetone phosphate (or glycerone phosphate) from glycolysis is used by the cytosolic enzyme glycerol-3-phosphate dehydrogenase [NAD(+)] to synthesize sn-glycerol 3-phosphate. Second, the mitochondrial outer membrane enzyme glycerol-3-phosphate acyltransferase esterifies an acyl-group to the sn-1 position of sn-glycerol 3-phosphate to form 1-acyl-sn-glycerol 3-phosphate (lysophosphatidic acid or LPA). The next three steps are localized to the endoplasmic reticulum membrane. The enzyme 1-acyl-sn-glycerol-3-phosphate acyltransferase converts LPA into phosphatidic acid (1,2-diacyl-sn-glycerol 3-phosphate) by esterifying an acyl-group to the sn-2 position of the glycerol backbone. Next, magnesium-dependent phosphatidate phosphatase catalyzes the conversion of phosphatidic acid into diacylglycerol. Last, the enzyme diacylglycerol O-acyltransferase synthesizes triacylglycerol from diacylglycerol and a fatty acyl-CoA.

## Proteins
Glycerol-3-phosphate acyltransferase 1, mitochondrial (GPAM, Q9HCL2); Glycerol-3-phosphate dehydrogenase [NAD(+)], cytoplasmic (GPD1, P21695); 1-acyl-sn-glycerol-3-phosphate acyltransferase alpha (AGPAT1, Q99943); Diacylglycerol O-acyltransferase 1 (DGAT1, O75907); Phosphatidate phosphatase LPIN1 (LPIN1, Q14693)

## Metabolites
Anteisoheneicosanoyl-CoA; Coenzyme A; DG(i-22:0/i-20:0/0:0); Dihydroxyacetone phosphate; Glycerol 3-phosphate; Hydrogen Ion; Isodocosanoyl-CoA; Isoeicosanoyl-CoA; LPA(i-22:0/0:0); NAD; NADH; PA(i-22:0/i-20:0); Phosphate; TG(i-22:0/i-20:0/a-21:0); Water

## Steps
1. NADH + Dihydroxyacetone phosphate + Hydrogen Ion => NAD + Glycerol 3-phosphate; catalysed by Glycerol-3-phosphate dehydrogenase [NAD(+)], cytoplasmic (GPD1)
2. Isodocosanoyl-CoA + Glycerol 3-phosphate => Coenzyme A + LPA(i-22:0/0:0); catalysed by Glycerol-3-phosphate acyltransferase 1, mitochondrial (GPAM)
3. LPA(i-22:0/0:0) + Isoeicosanoyl-CoA => Coenzyme A + PA(i-22:0/i-20:0); catalysed by 1-acyl-sn-glycerol-3-phosphate acyltransferase alpha (AGPAT1)
4. Water + PA(i-22:0/i-20:0) => DG(i-22:0/i-20:0/0:0) + Phosphate; catalysed by Phosphatidate phosphatase LPIN1 (LPIN1)
5. DG(i-22:0/i-20:0/0:0) + Anteisoheneicosanoyl-CoA => Coenzyme A + TG(i-22:0/i-20:0/a-21:0); catalysed by Diacylglycerol O-acyltransferase 1 (DGAT1)

## Linked pathways
Glycolysis via Dihydroxyacetone phosphate

## References
PMID 18238778, PMID 21873652, PMID 16214399, PMID 8944226, PMID 24549054, PMID 7772607, PMID 14702039, PMID 17974005